Path2Models BMID000000140423: Porphyrin and chlorophyll metabolism
Organism: Pseudomonas putida (strain GB-1)
57 reactions and 72 genes.
The model assigns no subsystems; reactions are grouped by the KEGG pathway of their KEGG reaction, so a group may be only a fragment of its pathway. Arrows are two-way because the pipeline did not curate directions.

1. protoheme IX farnesyltransferase (MNXR55622_i), EC 2.5.1.-
   H2O + heme b + Farnesyl diphosphate <-> diphosphate(3-) + ferroheme o  (intracellular)
   Genes: PputGB1_0125 or PputGB1_0853 or MetaCyc_GIXB_125_MONOMER or MetaCyc_GIXB_883_MONOMER

2. R07412 (MNXR2936_i)
   ferroheme o <-> heme a  (intracellular)
   Genes: PputGB1_0124

3. L-glutamate:tRNA(Glu) ligase (AMP-forming) (MNXR48752_i), EC 6.1.1.17, 6.1.1.24
   ATP + L-glutamate + tRNA(Glu) <-> diphosphate(3-) + AMP + L-glutamyl-tRNA(Glu)  (intracellular)
   Genes: PputGB1_1508 or MetaCyc_GIXB_1549_MONOMER

4. L-glutamate-semialdehyde: NADP+ oxidoreductase(L-glutamyl-tRNA(Glu)-forming) (MNXR48203_i), EC 1.2.1.70
   H(+) + NADPH + L-glutamyl-tRNA(Glu) <-> (S)-4-amino-5-oxopentanoic acid zwitterion + NADP(+) + tRNA(Glu)  (intracellular)
   Genes: PputGB1_0773 or MetaCyc_GIXB_803_MONOMER

5. (S)-4-Amino-5-oxopentanoate 4,5-aminomutase (MNXR2422_i), EC 5.4.3.8
   5-aminolevulinate <-> (S)-4-amino-5-oxopentanoic acid zwitterion  (intracellular)
   Genes: PputGB1_4838 or MetaCyc_GIXB_4921_MONOMER

6. R05812 (MNXR55165_i), EC 1.3.1.54
   H(+) + cobalt-precorrin-6A + NADPH <-> NADP(+) + cobalt-dihydro-precorrin 6  (intracellular)
   Genes: PputGB1_4888

7. precorrin-6Y:NADP+ oxidoreductase (MNXR32809_i), EC 1.3.1.54
   H(+) + H(+) + precorrin-6A + NADPH <-> NADP(+) + precorrin-6B  (intracellular)
   Genes: PputGB1_4888

8. magnesium-protoporphyrin-IX 13-monomethyl ester,NADPH:oxygen oxidoreductase (hydroxylating) (MNXR51738_i), EC 1.14.13.81
   H2O + NADP(+) + 131-hydroxy-magnesium-protoporphyrin IX 13-monomethyl ester <-> H(+) + dioxygen + NADPH + magnesium-protoporphyrin IX 13-monomethyl ester  (intracellular)

9. S-adenosyl-L-methionine:magnesium-protoporphyrin-IX O-methyltransferase (MNXR51131_i), EC 2.1.1.11
   S-adenosyl-L-homocysteine + magnesium-protoporphyrin IX 13-monomethyl ester <-> S-adenosyl-L-methionine + Mg-protoporphyrin  (intracellular)

10. coproporphyrinogen-III:S-adenosyl-L-methionine oxidoreductase(decarboxylating) (MNXR1273_i), EC 1.3.99.22
   2 CO(2) + 2 5'-deoxyadenosine + protoporphyrinogen(2-) + 2 L-methionine zwitterion <-> 2 S-adenosyl-L-methionine + coproporphyrinogen III(4-)  (intracellular)
   Genes: PputGB1_3829 or PputGB1_5151 or PputGB1_0089 or MetaCyc_GIXB_3892_MONOMER or MetaCyc_GIXB_5236_MONOMER

11. S-adenosyl-L-methionine:uroporphyrin-III C-methyltransferase (MNXR32574_i), EC 2.1.1.107
   H(+) + 2 S-adenosyl-L-homocysteine + dihydrosirohydrochlorin <-> 2 S-adenosyl-L-methionine + uroporphyrinogen III(8-)  (intracellular)
   Genes: PputGB1_0213 or PputGB1_1601 or PputGB1_3604

12. S-adenosyl-L-methionine:cobalt-factor-II C20-methyltransferase (MNXR59918_i), EC 2.1.1.151
   H(+) + S-adenosyl-L-homocysteine + cobalt-factor III <-> S-adenosyl-L-methionine + cobalt-sirohydrochlorin  (intracellular)
   Genes: PputGB1_4883

13. R05809 (MNXR30917_i), EC 2.1.1.131
   S-adenosyl-L-homocysteine + cobalt-precorrin 4 <-> S-adenosyl-L-methionine + cobalt-precorrin 3  (intracellular)
   Genes: PputGB1_4882

14. cobalt-precorrin-4 methyltransferase (MNXR30918_i), EC 2.1.1.133
   H(+) + S-adenosyl-L-homocysteine + cobalt-precorrin 5 <-> S-adenosyl-L-methionine + cobalt-precorrin 4  (intracellular)
   Genes: PputGB1_2530

15. S-adenosyl-L-methionine:precorrin-4 C20-methyltransferase (MNXR32098_i), EC 2.1.1.130
   H(+) + precorrin-3A(7-) + S-adenosyl-L-homocysteine <-> S-adenosyl-L-methionine + dihydrosirohydrochlorin  (intracellular)
   Genes: PputGB1_4883

16. S-adenosyl-L-methionine:precorrin-3B C17-methyltransferase (MNXR4114_i), EC 2.1.1.131
   2 H(+) + precorrin-4(8-) + S-adenosyl-L-homocysteine <-> precorrin-3B(7-) + S-adenosyl-L-methionine  (intracellular)
   Genes: PputGB1_4882

17. S-adenosyl-L-methionine:precorrin-4 C11 methyltransferase (MNXR4113_i), EC 2.1.1.133
   H(+) + precorrin-5(8-) + S-adenosyl-L-homocysteine <-> precorrin-4(8-) + S-adenosyl-L-methionine  (intracellular)
   Genes: PputGB1_2530 or MetaCyc_GIXB_2590_MONOMER

18. R05219 (MNXR4564_i), EC 2.1.1.152
   2 H(+) + precorrin-6A + S-adenosyl-L-homocysteine + acetate <-> precorrin-5(8-) + S-adenosyl-L-methionine + H2O  (intracellular)
   Genes: PputGB1_2140

19. S-Adenosyl-L-methionine:1-precorrin-6Y C5,15-methyltransferase (C-12-decarboxylating) (MNXR32100_i), EC 2.1.1.132
   2 H(+) + CO(2) + precorrin-8X(7-) + 2 S-adenosyl-L-homocysteine <-> 2 S-adenosyl-L-methionine + precorrin-6B  (intracellular)
   Genes: PputGB1_4886 or MetaCyc_GIXB_4969_MONOMER

20. S-adenosyl-L-methionine:cobalt-precorrin-5B (C1)-methyltransferase (MNXR60511_i), EC 2.1.1.195
   2 H(+) + S-adenosyl-L-homocysteine + cobalt-precorrin-6A <-> S-adenosyl-L-methionine + Cobalt-precorrin 5B  (intracellular)
   Genes: PputGB1_4887

21. cobalt-precorrin 5A acylhydrolase (MNXR60510_i), EC 3.7.1.12
   H(+) + acetaldehyde + Cobalt-precorrin 5B <-> 2 H(+) + H2O + cobalt-precorrin 5  (intracellular)
   Genes: PputGB1_2531 or PputGB1_4882

22. precorrin-3A,NADH:oxygen oxidoreductase (20-hydroxylating) (MNXR8364_i), EC 1.14.13.83
   H(+) + NADH(2-) + precorrin-3A(7-) + dioxygen <-> precorrin-3B(7-) + H2O + NAD(+)  (intracellular)
   Genes: PputGB1_4885

23. S-Adenosyl-L-methionine:uroporphyrin-III C-methyltransferase (MNXR32398_i), EC 1.3.1.76, 2.1.1.107
   H(+) + NADH(2-) + sirohydrochlorin <-> NAD(+) + dihydrosirohydrochlorin  (intracellular)
   Genes: PputGB1_3604

24. Uroporphyrinogen-III carboxy-lyase (MNXR5288_i), EC 4.1.1.37
   4 H(+) + uroporphyrinogen III(8-) <-> 4 CO(2) + coproporphyrinogen III(4-)  (intracellular)
   Genes: PputGB1_5124 or MetaCyc_GIXB_5209_MONOMER

25. Coproporphyrinogen:oxygen oxidoreductase(decarboxylating) (MNXR1272_i), EC 1.3.3.3
   2 H(+) + dioxygen + coproporphyrinogen III(4-) <-> 2 CO(2) + 2 H2O + protoporphyrinogen(2-)  (intracellular)
   Genes: PputGB1_0089 or PputGB1_3829 or PputGB1_5151 or MetaCyc_GIXB_89_MONOMER

26. Uroporphyrinogen I carboxy-lyase (MNXR5289_i), EC 4.1.1.37
   4 H(+) + uroporphyrinogen I <-> 4 CO(2) + coproporphyrinogen I  (intracellular)
   Genes: PputGB1_5124 or MetaCyc_GIXB_5209_MONOMER

27. L-threonine-O-3-phosphate carboxy-lyase (MNXR5061_i), EC 4.1.1.81
   H(+) + O-phosphonato-L-threonine(2-) <-> CO(2) + (R)-1-ammoniopropan-2-yl phosphate(1-)  (intracellular)
   Genes: MetaCyc_GIXB_1306_MONOMER

28. adenosylcobyric acid:(R)-1-aminopropan-2-yl phosphate ligase (MNXR469_i), EC 6.3.1.10
   H(+) + ADP + adenosylcobinamide phosphate(1-) + phosphate <-> (R)-1-ammoniopropan-2-yl phosphate(1-) + ATP + adenosylcobyrate  (intracellular)
   Genes: PputGB1_1274 or PputGB1_1275 or MetaCyc_GIXB_1305_MONOMER

29. R05225 (MNXR36170_i), EC 6.3.5.10
   4 H(+) + 4 ADP + adenosylcobyrate + 4 L-glutamate + 4 phosphate <-> adenosylcob(III)yrinate a,c-diamide + 4 H2O + 4 ATP + 4 L-glutamine zwitterion  (intracellular)
   Genes: PputGB1_1276 or MetaCyc_GIXB_1307_MONOMER

30. ATP:cob(I)yrinic acid-a,c-diamide Cobeta-adenosyltransferase (MNXR55175_i), EC 2.5.1.17
   H(+) + ATP + Cob(I)yrinate a,c diamide <-> adenosylcob(III)yrinate a,c-diamide + triphosphate(4-)  (intracellular)
   Genes: PputGB1_1271 or PputGB1_4500

31. ATP:cobinamide Cobeta-adenosyltransferase (MNXR1053_i), EC 2.5.1.17
   H(+) + cob(I)inamide + ATP <-> triphosphate(4-) + adenosylcobinamide  (intracellular)
   Genes: PputGB1_1271 or PputGB1_4500 or MetaCyc_GIXB_4577_MONOMER or MetaCyc_GIXB_1302_MONOMER

32. R05221 (MNXR495_i), EC 2.7.1.156
   H(+) + ADP + adenosylcobinamide phosphate(1-) <-> ATP + adenosylcobinamide  (intracellular)
   Genes: PputGB1_1277

33. R06558 (MNXR60183_i), EC 2.7.1.156
   H(+) + GTP + adenosylcobinamide <-> H(+) + GDP(2-) + adenosylcobinamide phosphate(1-)  (intracellular)
   Genes: PputGB1_1277

34. R05222 (MNXR356_i), EC 2.7.7.62
   H(+) + GTP + adenosylcobinamide phosphate(1-) <-> diphosphate(3-) + adenosylcobinamide-GDP  (intracellular)
   Genes: PputGB1_1277 or MetaCyc_GIXB_1308_MONOMER

35. R05223 (MNXR496_i), EC 2.7.8.26
   H(+) + GMP(3-) + adenosylcobalamin <-> adenosylcobinamide-GDP + alpha-ribazole  (intracellular)
   Genes: PputGB1_1280 or MetaCyc_GIXB_1311_MONOMER

36. R04594 (MNXR4671_i), EC 3.1.3.73
   alpha-ribazole + phosphate <-> alpha-ribazole 5'-phosphate(2-) + H2O  (intracellular)
   Genes: PputGB1_1279 or MetaCyc_GIXB_1310_MONOMER

37. Nicotinate-nucleotide:dimethylbenzimidazole phospho-D-ribosyltransferase (MNXR3837_i), EC 2.4.2.21
   H(+) + alpha-ribazole 5'-phosphate(2-) + nicotinate <-> 5,6-dimethylbenzimidazole + nicotinate beta-D-ribonucleotide  (intracellular)
   Genes: PputGB1_1278 or MetaCyc_GIXB_1309_MONOMER

38. adenosylcobyric acid:(R)-1-aminopropan-2-ol ligase (ADP-forming) (MNXR468_i), EC 6.3.1.10
   H(+) + adenosylcobinamide + ADP + phosphate <-> (2R)-2-hydroxypropylammonium + ATP + adenosylcobyrate  (intracellular)
   Genes: PputGB1_1274 or PputGB1_1275

39. adenosylcobinamide amidohydrolase (MNXR494_i), EC 3.5.1.90
   H2O + adenosylcobinamide <-> (2R)-2-hydroxypropylammonium + adenosylcobyrate  (intracellular)
   Genes: PputGB1_1274 or PputGB1_1275

40. ATP:cob(I)alamin Co-beta-adenosyltransferase (MNXR39725_i), EC 2.5.1.17
   H(+) + ATP + cob(I)alamin <-> triphosphate(4-) + adenosylcobalamin  (intracellular)
   Genes: MetaCyc_GIXB_4577_MONOMER or MetaCyc_GIXB_1302_MONOMER

41. R05224 (MNXR36169_i), EC 6.3.5.9
   2 H2O + 2 ATP + 2 L-glutamine zwitterion + hydrogenobyrinate <-> 2 H(+) + 2 ADP + 2 L-glutamate + 2 phosphate + hydrogenobyrinate a,c-diamide  (intracellular)
   Genes: PputGB1_1272 or MetaCyc_GIXB_1303_MONOMER or MetaCyc_GIXB_2109_MONOMER or MetaCyc_GIXB_3967_MONOMER or MetaCyc_GIXB_3975_MONOMER or MetaCyc_GIXB_4242_MONOMER or MetaCyc_GIXB_5205_MONOMER or MetaCyc_GIXB_5525_MONOMER

42. cobyrinate:L-glutamine amido-ligase (ADP-forming) (MNXR36227_i), EC 6.3.5.11
   2 H(+) + 2 ADP + 2 L-glutamate + 2 phosphate + cob(II)yrinic acid a,c diamide(4-) <-> cob(II)yrinate(6-) + 2 H2O + 2 ATP + 2 L-glutamine zwitterion  (intracellular)
   Genes: PputGB1_1272

43. R05814 (MNXR55166_i), EC 5.4.1.2
   cob(II)yrinate(6-) <-> cobalt-precorrin-8X  (intracellular)
   Genes: PputGB1_4884

44. hydrogenobyrinic-acid-a,c-diamide:cobalt cobalt-ligase (ADP-forming) (MNXR55153_i), EC 6.6.1.2
   H2O + ATP + Co(2+) + hydrogenobyrinate a,c-diamide <-> 3 H(+) + ADP + phosphate + cob(II)yrinic acid a,c diamide(4-)  (intracellular)
   Genes: PputGB1_2422 or MetaCyc_GIXB_2482_MONOMER

45. protoporphyrinogen-IX:oxygen oxidoreductase (MNXR56673_i), EC 1.3.3.4
   3 hydrogen peroxide + Protoporphyrin <-> protoporphyrinogen(2-) + 3 dioxygen  (intracellular)

46. magnesium-protoporphyrin-IX 13-monomethyl ester,NADPH:oxygen oxidoreductase (hydroxylating) (MNXR37660_i), EC 1.14.13.81
   2 H2O + NADP(+) + 131-oxo-magnesium-protoporphyrin IX 13-monomethyl ester <-> H(+) + dioxygen + NADPH + 131-hydroxy-magnesium-protoporphyrin IX 13-monomethyl ester  (intracellular)

47. magnesium-protoporphyrin-IX 13-monomethyl ester,NADPH:oxygen oxidoreductase (hydroxylating) (MNXR37661_i), EC 1.14.13.81
   2 H2O + NADP(+) + divinyl protochlorophyllide a <-> H(+) + dioxygen + NADPH + 131-oxo-magnesium-protoporphyrin IX 13-monomethyl ester  (intracellular)

48. Hydroxymethylbilane hydro-lyase(cyclizing) (MNXR5287_i), EC 4.2.1.75
   H2O + uroporphyrinogen III(8-) <-> preuroporphyrinogen(8-)  (intracellular)
   Genes: PputGB1_0212

49. porphobilinogen:(4-[2-carboxyethyl]-3-[carboxymethyl]pyrrol-2-yl)methyltransferase (hydrolysing) (MNXR2980_i), EC 2.5.1.61, 4.2.1.24, 4.3.1.8
   H2O + 4 porphobilinogen(1-) <-> 4 NH4(+) + preuroporphyrinogen(8-)  (intracellular)
   Genes: PputGB1_0211

50. Magnesium-protoporphyrin IX chelatase (MNXR55730_i), EC 6.6.1.1
   H2O + ATP + Mg(2+) + Protoporphyrin <-> 3 H(+) + ADP + phosphate + Mg-protoporphyrin  (intracellular)
   Genes: PputGB1_2423 or MetaCyc_GIXB_5385_MONOMER or MetaCyc_GIXB_2483_MONOMER

51. Chlorophyllide-a:NADP+ 7,8-oxidoreductase (MNXR38018_i), EC 1.3.1.33
   H(+) + NADPH + monovinyl protochlorophyllide a <-> NADP(+) + chlorophyllide a  (intracellular)

52. ATP-dependent ferredoxin:protochlorophyllide-a 7,8-oxidoreductase (MNXR60060_i), EC 1.3.7.7
   reduced ferredoxin + 2 ATP + chlorophyllide a <-> oxidized ferredoxin + 2 ADP + 2 phosphate + monovinyl protochlorophyllide a  (intracellular)

53. chlorophyllide-a:NADP+ oxidoreductase (MNXR38021_i), EC 1.3.1.33, 1.3.1.75
   H(+) + NADPH + divinyl protochlorophyllide a <-> NADP(+) + monovinyl protochlorophyllide a  (intracellular)

54. protoheme ferro-lyase (protoporphyrin-forming) (MNXR55401_i), EC 4.99.1.1
   2 H(+) + heme b <-> Fe(2+) + Protoporphyrin  (intracellular)
   Genes: PputGB1_0785 or MetaCyc_GIXB_815_MONOMER

55. S-Adenosyl-L-methionine:uroporphyrin-III C-methyltransferase (MNXR55914_i), EC 4.99.1.4
   H(+) + 2 H(+) + siroheme <-> Fe(2+) + sirohydrochlorin  (intracellular)
   Genes: PputGB1_3604

56. 5-aminolevulinate hydro-lyase (adding 5-aminolevulinate and cyclizing; porphobilinogen-forming) (MNXR4380_i), EC 4.2.1.24
   H(+) + 2 H2O + porphobilinogen(1-) <-> 2 5-aminolevulinate  (intracellular)
   Genes: PputGB1_2870 or MetaCyc_GIXB_2927_MONOMER

57. Precorrin 8X 11,12-methylmutase (MNXR32101_i), EC 5.4.1.2
   H(+) + precorrin-8X(7-) <-> hydrogenobyrinate  (intracellular)
   Genes: PputGB1_4884 or MetaCyc_GIXB_4967_MONOMER